Aminoacyl-tRNA biosynthesis in Intestinimonas massiliensis (metagenomic species pangenome msp_1012)
Subsystem of Gut microbiome atlas model msp_1012, a genome-scale metabolic model of Intestinimonas massiliensis (metagenomic species pangenome msp_1012). It holds 18 reactions.
The model file names no subsystems; reactions are grouped by the subsystem or pathway that their identifiers have in BiGG, VMH, KEGG or MetaCyc, so a group may be only a fragment of its pathway.

reaction | equation | compartment | EC | gene rule | PMID
L-Tyrosine:tRNA(Tyr) ligase (AMP-forming) | ATP + H+ + L-Tyrosine + tRNA(Tyr) => PPi + AMP + L-Tyrosyl-tRNA(Tyr) | cytosol | 6.1.1.1 | - | -
L-Alanine:tRNA(Ala) ligase (AMP-forming) | ATP + L-Alanine + H+ + tRNA(Ala) => PPi + AMP + L-Alanyl-tRNA | cytosol | 6.1.1.7 | - | -
L-Arginine:tRNA(Arg) ligase (AMP-forming) | ATP + L-Arginine + H+ + tRNA(Arg) => PPi + AMP + L-Arginyl-tRNA | cytosol | 6.1.1.19 | - | -
L-Asparagine:tRNA(Asn) ligase (AMP-forming) | ATP + H+ + L-Asparagine + tRNA(Asn) => PPi + AMP + Asn-tRNA(Asn) | cytosol | 6.1.1.22 | - | -
L-Cysteine:tRNA(Cys) ligase (AMP-forming) | ATP + H+ + L-Cysteine + tRNA(Cys) => PPi + AMP + L-Cysteinyl-tRNA(Cys) | cytosol | 6.1.1.16 | - | -
L-Glutamine:tRNA(Gln) ligase (AMP-forming) | ATP + L-Glutamine + H+ + tRNA(Gln) => PPi + AMP + Gln-tRNA(Gln) | cytosol | 6.1.1.18 | - | -
Glycine:tRNA(Gly) ligase (AMP-forming) | ATP + Glycine + H+ + tRNA(Gly) => PPi + AMP + Glycyl-tRNA(Gly) | cytosol | 6.1.1.14 | - | -
L-Histidine:tRNA(His) ligase (AMP-forming) | ATP + H+ + L-Histidine + tRNA(His) => PPi + AMP + L-Histidyl-tRNA(His) | cytosol | 6.1.1.21 | - | -
L-Isoleucine:tRNA(Ile) ligase (AMP-forming) | ATP + H+ + L-Isoleucine + tRNA(Ile) => PPi + AMP + L-Isoleucyl-tRNA(Ile) | cytosol | 6.1.1.5 | - | -
L-Leucine:tRNA(Leu) ligase (AMP-forming) | ATP + H+ + L-Leucine + tRNA(Leu) => PPi + AMP + L-Leucyl-tRNA | cytosol | 6.1.1.4 | - | -
L-Methionine:tRNAMet ligase (AMP-forming) | ATP + L-Methionine + H+ + tRNA(Met) => PPi + AMP + L-Methionyl-tRNA | cytosol | 6.1.1.10 | - | -
L-Phenylalanine:tRNA(Ala) ligase (AMP-forming) | ATP + L-Phenylalanine + H+ + tRNA(Phe) => PPi + AMP + L-Phenylalanyl-tRNA(Phe) | cytosol | 6.1.1.20 | - | -
L-Proline:tRNA(Pro) ligase (AMP-forming) | ATP + H+ + L-Proline + tRNA(Pro) => PPi + AMP + L-Prolyl-tRNA(Pro) | cytosol | 6.1.1.15 | - | -
L-Serine:tRNA(Ser) ligase (AMP-forming) | ATP + L-Serine + tRNA(Ser) => PPi + AMP + L-Seryl-tRNA(Ser) | cytosol | 6.1.1.11 | - | -
L-Threonine:tRNA(Thr) ligase (AMP-forming) | ATP + L-Threonine + tRNA(Thr) => PPi + AMP + L-Threonyl-tRNA(Thr) | cytosol | 6.1.1.3 | - | -
L-Tryptophan -tRNA(Trp) ligase (AMP-forming) | ATP + L-Tryptophan + H+ + tRNA(Trp) => PPi + AMP + L-Tryptophanyl-tRNA(Trp) | cytosol | 6.1.1.2 | - | -
L-Valine:tRNAVal ligase (AMP-forming) | ATP + H+ + L-Valine + tRNA(Val) => PPi + AMP + L-Valyl-tRNA(Val) | cytosol | 6.1.1.9 | - | -
L-Aspartate:tRNA(Asp) ligase (AMP-forming) | ATP + L-Aspartate + H+ + tRNA(Asp) => PPi + AMP + L-Aspartyl-tRNA(Asp) | cytosol | 6.1.1.12, 6.1.1.23 | - | -